The Consensus Genome-Scale Metabolic Model of Yeast (SystemsBioinformatics/pub-data): Reactions with no subsystem (part 10 of 11)
Organism: Saccharomyces cerevisiae S288C
1897 reactions and 414 genes.

reaction | equation | compartment | EC | gene rule | PMID
r_4239: L-arginyl-tRNA(Arg):protein arginyltransferase | Arg-tRNA(Arg) + generic protein <-> H+ + tRNA(Arg) + L-Arginyl-protein | cytoplasm | 2.3.2.8 | ATE1 [YGL017W] | -
r_4219: D-aminoacyl-tRNA deacylase (DTD) (EC 3.1.1.96) (D-tyrosyl-tRNA(Tyr) deacylase) (Gly-tRNA(Ala) deacylase) (EC 3.1.1.-) | H2O + D-tyrosyl-tRNA(Tyr) <-> H+ + tRNA(Tyr) + D-tyrosine | cytoplasm | 3.1.1.96, 3.1.1.- | DTD1 [YDL219W] | -
r_4066: ceramide-1 (C24) [Golgi] SLIME rxn | ceramide-1 (C24) [Golgi] -> 0.652142 ceramide backbone [Golgi] + 0.284483 C18:0 chain [cytoplasm] + 0.368644 C24:0 chain [cytoplasm] | several | - | - | -
r_4067: ceramide-1 (C26) [Golgi] SLIME rxn | ceramide-1 (C26) [Golgi] -> 0.680196 ceramide backbone [Golgi] + 0.284483 C18:0 chain [cytoplasm] + 0.396698 C26:0 chain [cytoplasm] | several | - | - | -
r_4068: ceramide-2 (C24) [Golgi] SLIME rxn | ceramide-2 (C24) [Golgi] -> 0.668141 ceramide backbone [Golgi] + 0.284483 C18:0 chain [cytoplasm] + 0.368644 C24:0 chain [cytoplasm] | several | - | - | -
r_4069: ceramide-2 (C26) [Golgi] SLIME rxn | ceramide-2 (C26) [Golgi] -> 0.696195 ceramide backbone [Golgi] + 0.284483 C18:0 chain [cytoplasm] + 0.396698 C26:0 chain [cytoplasm] | several | - | - | -
r_4074: ceramide-4 (C24) [Golgi] SLIME rxn | ceramide-4 (C24) [Golgi] -> 0.70014 ceramide backbone [Golgi] + 0.284483 C18:0 chain [cytoplasm] + 0.368644 C24:0 chain [cytoplasm] | several | - | - | -
r_4075: ceramide-4 (C26) [Golgi] SLIME rxn | ceramide-4 (C26) [Golgi] -> 0.728194 ceramide backbone [Golgi] + 0.284483 C18:0 chain [cytoplasm] + 0.396698 C26:0 chain [cytoplasm] | several | - | - | -
r_4076: phytosphingosine [endoplasmic reticulum] SLIME rxn | phytosphingosine [endoplasmic reticulum] -> 0.317513 long-chain base backbone [endoplasmic reticulum] + 0.284483 C18:0 chain [cytoplasm] | several | - | - | -
r_4055: long-chain base transport | long-chain base backbone [endoplasmic reticulum] -> long-chain base backbone [cytoplasm] | several | - | - | -
r_4077: phytosphingosine 1-phosphate [endoplasmic reticulum] SLIME rxn | phytosphingosine 1-phosphate [endoplasmic reticulum] -> 0.397493 long-chain base phosphate backbone [endoplasmic reticulum] + 0.284483 C18:0 chain [cytoplasm] | several | - | - | -
r_4056: long-chain base phosphate transport | long-chain base phosphate backbone [endoplasmic reticulum] -> long-chain base phosphate backbone [cytoplasm] | several | - | - | -
r_4078: sphinganine [endoplasmic reticulum] SLIME rxn | sphinganine [endoplasmic reticulum] -> 0.302521 long-chain base backbone [endoplasmic reticulum] + 0.284483 C18:0 chain [cytoplasm] | several | - | - | -
r_4079: sphinganine 1-phosphate [endoplasmic reticulum] SLIME rxn | sphinganine 1-phosphate [endoplasmic reticulum] -> 0.380485 long-chain base phosphate backbone [endoplasmic reticulum] + 0.284483 C18:0 chain [cytoplasm] | several | - | - | -
r_4096: sn-2-acyl-1-lysophosphatidylinositol (16:1) [endoplasmic reticulum membrane] SLIME rxn | sn-2-acyl-1-lysophosphatidylinositol (16:1) [endoplasmic reticulum membrane] -> 0.564567 sn-2-acyl-1-lysophosphatidylinositol backbone [endoplasmic reticulum membrane] + 0.254413 C16:1 chain [cytoplasm] | several | - | - | -
r_4059: sn-2-acyl-1-lysophosphatidylinositol transport | sn-2-acyl-1-lysophosphatidylinositol backbone [endoplasmic reticulum membrane] -> sn-2-acyl-1-lysophosphatidylinositol backbone [cytoplasm] | several | - | - | -
r_4097: sn-2-acyl-1-lysophosphatidylinositol (18:1) [endoplasmic reticulum membrane] SLIME rxn | sn-2-acyl-1-lysophosphatidylinositol (18:1) [endoplasmic reticulum membrane] -> 0.592621 sn-2-acyl-1-lysophosphatidylinositol backbone [endoplasmic reticulum membrane] + 0.282467 C18:1 chain [cytoplasm] | several | - | - | -
r_4098: phosphatidylglycerol (1-16:0, 2-16:1) [mitochondrial membrane] SLIME rxn | phosphatidylglycerol (1-16:0, 2-16:1) [mitochondrial membrane] -> 0.720965 phosphatidylglycerol backbone [mitochondrial membrane] + 0.256429 C16:0 chain [cytoplasm] + 0.254413 C16:1 chain [cytoplasm] | several | - | - | -
r_4060: phosphatidylglycerol transport | phosphatidylglycerol backbone [mitochondrial membrane] -> phosphatidylglycerol backbone [cytoplasm] | several | - | - | -
r_4099: phosphatidylglycerol (1-16:1, 2-16:1) [mitochondrial membrane] SLIME rxn | phosphatidylglycerol (1-16:1, 2-16:1) [mitochondrial membrane] -> 0.71895 phosphatidylglycerol backbone [mitochondrial membrane] + 0.508826 C16:1 chain [cytoplasm] | several | - | - | -
r_4100: phosphatidylglycerol (1-18:0, 2-16:1) [mitochondrial membrane] SLIME rxn | phosphatidylglycerol (1-18:0, 2-16:1) [mitochondrial membrane] -> 0.749019 phosphatidylglycerol backbone [mitochondrial membrane] + 0.254413 C16:1 chain [cytoplasm] + 0.284483 C18:0 chain [cytoplasm] | several | - | - | -
r_4101: phosphatidylglycerol (1-18:1, 2-16:1) [mitochondrial membrane] SLIME rxn | phosphatidylglycerol (1-18:1, 2-16:1) [mitochondrial membrane] -> 0.747003 phosphatidylglycerol backbone [mitochondrial membrane] + 0.254413 C16:1 chain [cytoplasm] + 0.282467 C18:1 chain [cytoplasm] | several | - | - | -
r_4102: phosphatidylglycerol (1-16:0, 2-18:1) [mitochondrial membrane] SLIME rxn | phosphatidylglycerol (1-16:0, 2-18:1) [mitochondrial membrane] -> 0.749019 phosphatidylglycerol backbone [mitochondrial membrane] + 0.256429 C16:0 chain [cytoplasm] + 0.282467 C18:1 chain [cytoplasm] | several | - | - | -
r_4103: phosphatidylglycerol (1-16:1, 2-18:1) [mitochondrial membrane] SLIME rxn | phosphatidylglycerol (1-16:1, 2-18:1) [mitochondrial membrane] -> 0.747003 phosphatidylglycerol backbone [mitochondrial membrane] + 0.254413 C16:1 chain [cytoplasm] + 0.282467 C18:1 chain [cytoplasm] | several | - | - | -
r_4104: cardiolipin (1-16:0, 2-16:1, 3-16:0, 4-16:1) [mitochondrial membrane] SLIME rxn | cardiolipin (1-16:0, 2-16:1, 3-16:0, 4-16:1) [mitochondrial membrane] -> 1.35185 cardiolipin backbone [mitochondrial membrane] + 0.512858 C16:0 chain [cytoplasm] + 0.508826 C16:1 chain [cytoplasm] | several | - | - | -
r_4061: cardiolipin transport | cardiolipin backbone [mitochondrial membrane] -> cardiolipin backbone [cytoplasm] | several | - | - | -
r_4105: cardiolipin (1-16:0, 2-16:1, 3-16:1, 4-16:1) [mitochondrial membrane] SLIME rxn | cardiolipin (1-16:0, 2-16:1, 3-16:1, 4-16:1) [mitochondrial membrane] -> 1.34782 cardiolipin backbone [mitochondrial membrane] + 0.256429 C16:0 chain [cytoplasm] + 0.763239 C16:1 chain [cytoplasm] | several | - | - | -
r_4106: cardiolipin (1-16:0, 2-16:1, 3-18:0, 4-16:1) [mitochondrial membrane] SLIME rxn | cardiolipin (1-16:0, 2-16:1, 3-18:0, 4-16:1) [mitochondrial membrane] -> 1.37991 cardiolipin backbone [mitochondrial membrane] + 0.256429 C16:0 chain [cytoplasm] + 0.508826 C16:1 chain [cytoplasm] + 0.284483 C18:0 chain [cytoplasm] | several | - | - | -
r_4107: cardiolipin (1-16:0, 2-16:1, 3-18:1, 4-16:1) [mitochondrial membrane] SLIME rxn | cardiolipin (1-16:0, 2-16:1, 3-18:1, 4-16:1) [mitochondrial membrane] -> 1.37587 cardiolipin backbone [mitochondrial membrane] + 0.256429 C16:0 chain [cytoplasm] + 0.508826 C16:1 chain [cytoplasm] + 0.282467 C18:1 chain [cytoplasm] | several | - | - | -
r_4108: cardiolipin (1-16:0, 2-16:1, 3-16:0, 4-18:1) [mitochondrial membrane] SLIME rxn | cardiolipin (1-16:0, 2-16:1, 3-16:0, 4-18:1) [mitochondrial membrane] -> 1.37991 cardiolipin backbone [mitochondrial membrane] + 0.512858 C16:0 chain [cytoplasm] + 0.254413 C16:1 chain [cytoplasm] + 0.282467 C18:1 chain [cytoplasm] | several | - | - | -
r_4109: cardiolipin (1-16:0, 2-16:1, 3-16:1, 4-18:1) [mitochondrial membrane] SLIME rxn | cardiolipin (1-16:0, 2-16:1, 3-16:1, 4-18:1) [mitochondrial membrane] -> 1.37587 cardiolipin backbone [mitochondrial membrane] + 0.256429 C16:0 chain [cytoplasm] + 0.508826 C16:1 chain [cytoplasm] + 0.282467 C18:1 chain [cytoplasm] | several | - | - | -
r_4110: cardiolipin (1-16:1, 2-16:1, 3-16:0, 4-16:1) [mitochondrial membrane] SLIME rxn | cardiolipin (1-16:1, 2-16:1, 3-16:0, 4-16:1) [mitochondrial membrane] -> 1.34984 cardiolipin backbone [mitochondrial membrane] + 0.256429 C16:0 chain [cytoplasm] + 0.763239 C16:1 chain [cytoplasm] | several | - | - | -
r_4111: cardiolipin (1-16:1, 2-16:1, 3-16:1, 4-16:1) [mitochondrial membrane] SLIME rxn | cardiolipin (1-16:1, 2-16:1, 3-16:1, 4-16:1) [mitochondrial membrane] -> 1.3458 cardiolipin backbone [mitochondrial membrane] + 1.01765 C16:1 chain [cytoplasm] | several | - | - | -
r_4112: cardiolipin (1-16:1, 2-16:1, 3-18:0, 4-16:1) [mitochondrial membrane] SLIME rxn | cardiolipin (1-16:1, 2-16:1, 3-18:0, 4-16:1) [mitochondrial membrane] -> 1.37789 cardiolipin backbone [mitochondrial membrane] + 0.763239 C16:1 chain [cytoplasm] + 0.284483 C18:0 chain [cytoplasm] | several | - | - | -
r_4113: cardiolipin (1-16:1, 2-16:1, 3-18:1, 4-16:1) [mitochondrial membrane] SLIME rxn | cardiolipin (1-16:1, 2-16:1, 3-18:1, 4-16:1) [mitochondrial membrane] -> 1.37386 cardiolipin backbone [mitochondrial membrane] + 0.763239 C16:1 chain [cytoplasm] + 0.282467 C18:1 chain [cytoplasm] | several | - | - | -
r_4114: cardiolipin (1-16:1, 2-16:1, 3-16:0, 4-18:1) [mitochondrial membrane] SLIME rxn | cardiolipin (1-16:1, 2-16:1, 3-16:0, 4-18:1) [mitochondrial membrane] -> 1.37789 cardiolipin backbone [mitochondrial membrane] + 0.256429 C16:0 chain [cytoplasm] + 0.508826 C16:1 chain [cytoplasm] + 0.282467 C18:1 chain [cytoplasm] | several | - | - | -
r_4115: cardiolipin (1-16:1, 2-16:1, 3-16:1, 4-18:1) [mitochondrial membrane] SLIME rxn | cardiolipin (1-16:1, 2-16:1, 3-16:1, 4-18:1) [mitochondrial membrane] -> 1.37386 cardiolipin backbone [mitochondrial membrane] + 0.763239 C16:1 chain [cytoplasm] + 0.282467 C18:1 chain [cytoplasm] | several | - | - | -
r_4116: cardiolipin (1-18:0, 2-16:1, 3-16:0, 4-16:1) [mitochondrial membrane] SLIME rxn | cardiolipin (1-18:0, 2-16:1, 3-16:0, 4-16:1) [mitochondrial membrane] -> 1.37991 cardiolipin backbone [mitochondrial membrane] + 0.256429 C16:0 chain [cytoplasm] + 0.508826 C16:1 chain [cytoplasm] + 0.284483 C18:0 chain [cytoplasm] | several | - | - | -
r_4117: cardiolipin (1-18:0, 2-16:1, 3-16:1, 4-16:1) [mitochondrial membrane] SLIME rxn | cardiolipin (1-18:0, 2-16:1, 3-16:1, 4-16:1) [mitochondrial membrane] -> 1.37587 cardiolipin backbone [mitochondrial membrane] + 0.763239 C16:1 chain [cytoplasm] + 0.284483 C18:0 chain [cytoplasm] | several | - | - | -
r_4118: cardiolipin (1-18:0, 2-16:1, 3-18:0, 4-16:1) [mitochondrial membrane] SLIME rxn | cardiolipin (1-18:0, 2-16:1, 3-18:0, 4-16:1) [mitochondrial membrane] -> 1.40796 cardiolipin backbone [mitochondrial membrane] + 0.508826 C16:1 chain [cytoplasm] + 0.568965 C18:0 chain [cytoplasm] | several | - | - | -
r_4119: cardiolipin (1-18:0, 2-16:1, 3-18:1, 4-16:1) [mitochondrial membrane] SLIME rxn | cardiolipin (1-18:0, 2-16:1, 3-18:1, 4-16:1) [mitochondrial membrane] -> 1.40393 cardiolipin backbone [mitochondrial membrane] + 0.508826 C16:1 chain [cytoplasm] + 0.284483 C18:0 chain [cytoplasm] + 0.282467 C18:1 chain [cytoplasm] | several | - | - | -
r_4120: cardiolipin (1-18:0, 2-16:1, 3-16:0, 4-18:1) [mitochondrial membrane] SLIME rxn | cardiolipin (1-18:0, 2-16:1, 3-16:0, 4-18:1) [mitochondrial membrane] -> 1.40796 cardiolipin backbone [mitochondrial membrane] + 0.256429 C16:0 chain [cytoplasm] + 0.254413 C16:1 chain [cytoplasm] + 0.284483 C18:0 chain [cytoplasm] + 0.282467 C18:1 chain [cytoplasm] | several | - | - | -
r_4121: cardiolipin (1-18:0, 2-16:1, 3-16:1, 4-18:1) [mitochondrial membrane] SLIME rxn | cardiolipin (1-18:0, 2-16:1, 3-16:1, 4-18:1) [mitochondrial membrane] -> 1.40393 cardiolipin backbone [mitochondrial membrane] + 0.508826 C16:1 chain [cytoplasm] + 0.284483 C18:0 chain [cytoplasm] + 0.282467 C18:1 chain [cytoplasm] | several | - | - | -
r_4122: cardiolipin (1-18:1, 2-16:1, 3-16:0, 4-16:1) [mitochondrial membrane] SLIME rxn | cardiolipin (1-18:1, 2-16:1, 3-16:0, 4-16:1) [mitochondrial membrane] -> 1.37789 cardiolipin backbone [mitochondrial membrane] + 0.256429 C16:0 chain [cytoplasm] + 0.508826 C16:1 chain [cytoplasm] + 0.282467 C18:1 chain [cytoplasm] | several | - | - | -
r_4123: cardiolipin (1-18:1, 2-16:1, 3-16:1, 4-16:1) [mitochondrial membrane] SLIME rxn | cardiolipin (1-18:1, 2-16:1, 3-16:1, 4-16:1) [mitochondrial membrane] -> 1.37386 cardiolipin backbone [mitochondrial membrane] + 0.763239 C16:1 chain [cytoplasm] + 0.282467 C18:1 chain [cytoplasm] | several | - | - | -
r_4124: cardiolipin (1-18:1, 2-16:1, 3-18:0, 4-16:1) [mitochondrial membrane] SLIME rxn | cardiolipin (1-18:1, 2-16:1, 3-18:0, 4-16:1) [mitochondrial membrane] -> 1.40594 cardiolipin backbone [mitochondrial membrane] + 0.508826 C16:1 chain [cytoplasm] + 0.284483 C18:0 chain [cytoplasm] + 0.282467 C18:1 chain [cytoplasm] | several | - | - | -
r_4125: cardiolipin (1-18:1, 2-16:1, 3-18:1, 4-16:1) [mitochondrial membrane] SLIME rxn | cardiolipin (1-18:1, 2-16:1, 3-18:1, 4-16:1) [mitochondrial membrane] -> 1.40191 cardiolipin backbone [mitochondrial membrane] + 0.508826 C16:1 chain [cytoplasm] + 0.564934 C18:1 chain [cytoplasm] | several | - | - | -
r_4126: cardiolipin (1-18:1, 2-16:1, 3-16:0, 4-18:1) [mitochondrial membrane] SLIME rxn | cardiolipin (1-18:1, 2-16:1, 3-16:0, 4-18:1) [mitochondrial membrane] -> 1.40594 cardiolipin backbone [mitochondrial membrane] + 0.256429 C16:0 chain [cytoplasm] + 0.254413 C16:1 chain [cytoplasm] + 0.564934 C18:1 chain [cytoplasm] | several | - | - | -
r_4127: cardiolipin (1-18:1, 2-16:1, 3-16:1, 4-18:1) [mitochondrial membrane] SLIME rxn | cardiolipin (1-18:1, 2-16:1, 3-16:1, 4-18:1) [mitochondrial membrane] -> 1.40191 cardiolipin backbone [mitochondrial membrane] + 0.508826 C16:1 chain [cytoplasm] + 0.564934 C18:1 chain [cytoplasm] | several | - | - | -
r_4128: cardiolipin (1-16:0, 2-18:1, 3-16:0, 4-16:1) [mitochondrial membrane] SLIME rxn | cardiolipin (1-16:0, 2-18:1, 3-16:0, 4-16:1) [mitochondrial membrane] -> 1.37991 cardiolipin backbone [mitochondrial membrane] + 0.512858 C16:0 chain [cytoplasm] + 0.254413 C16:1 chain [cytoplasm] + 0.282467 C18:1 chain [cytoplasm] | several | - | - | -
r_4129: cardiolipin (1-16:0, 2-18:1, 3-16:1, 4-16:1) [mitochondrial membrane] SLIME rxn | cardiolipin (1-16:0, 2-18:1, 3-16:1, 4-16:1) [mitochondrial membrane] -> 1.37587 cardiolipin backbone [mitochondrial membrane] + 0.256429 C16:0 chain [cytoplasm] + 0.508826 C16:1 chain [cytoplasm] + 0.282467 C18:1 chain [cytoplasm] | several | - | - | -
r_4130: cardiolipin (1-16:0, 2-18:1, 3-18:0, 4-16:1) [mitochondrial membrane] SLIME rxn | cardiolipin (1-16:0, 2-18:1, 3-18:0, 4-16:1) [mitochondrial membrane] -> 1.40796 cardiolipin backbone [mitochondrial membrane] + 0.256429 C16:0 chain [cytoplasm] + 0.254413 C16:1 chain [cytoplasm] + 0.284483 C18:0 chain [cytoplasm] + 0.282467 C18:1 chain [cytoplasm] | several | - | - | -
r_4131: cardiolipin (1-16:0, 2-18:1, 3-18:1, 4-16:1) [mitochondrial membrane] SLIME rxn | cardiolipin (1-16:0, 2-18:1, 3-18:1, 4-16:1) [mitochondrial membrane] -> 1.40393 cardiolipin backbone [mitochondrial membrane] + 0.256429 C16:0 chain [cytoplasm] + 0.254413 C16:1 chain [cytoplasm] + 0.564934 C18:1 chain [cytoplasm] | several | - | - | -
r_4132: cardiolipin (1-16:0, 2-18:1, 3-16:0, 4-18:1) [mitochondrial membrane] SLIME rxn | cardiolipin (1-16:0, 2-18:1, 3-16:0, 4-18:1) [mitochondrial membrane] -> 1.40796 cardiolipin backbone [mitochondrial membrane] + 0.512858 C16:0 chain [cytoplasm] + 0.564934 C18:1 chain [cytoplasm] | several | - | - | -
r_4133: cardiolipin (1-16:0, 2-18:1, 3-16:1, 4-18:1) [mitochondrial membrane] SLIME rxn | cardiolipin (1-16:0, 2-18:1, 3-16:1, 4-18:1) [mitochondrial membrane] -> 1.40393 cardiolipin backbone [mitochondrial membrane] + 0.256429 C16:0 chain [cytoplasm] + 0.254413 C16:1 chain [cytoplasm] + 0.564934 C18:1 chain [cytoplasm] | several | - | - | -
r_4134: cardiolipin (1-16:1, 2-18:1, 3-16:0, 4-16:1) [mitochondrial membrane] SLIME rxn | cardiolipin (1-16:1, 2-18:1, 3-16:0, 4-16:1) [mitochondrial membrane] -> 1.37789 cardiolipin backbone [mitochondrial membrane] + 0.256429 C16:0 chain [cytoplasm] + 0.508826 C16:1 chain [cytoplasm] + 0.282467 C18:1 chain [cytoplasm] | several | - | - | -
r_4135: cardiolipin (1-16:1, 2-18:1, 3-16:1, 4-16:1) [mitochondrial membrane] SLIME rxn | cardiolipin (1-16:1, 2-18:1, 3-16:1, 4-16:1) [mitochondrial membrane] -> 1.37386 cardiolipin backbone [mitochondrial membrane] + 0.763239 C16:1 chain [cytoplasm] + 0.282467 C18:1 chain [cytoplasm] | several | - | - | -
r_4136: cardiolipin (1-16:1, 2-18:1, 3-18:0, 4-16:1) [mitochondrial membrane] SLIME rxn | cardiolipin (1-16:1, 2-18:1, 3-18:0, 4-16:1) [mitochondrial membrane] -> 1.40594 cardiolipin backbone [mitochondrial membrane] + 0.508826 C16:1 chain [cytoplasm] + 0.284483 C18:0 chain [cytoplasm] + 0.282467 C18:1 chain [cytoplasm] | several | - | - | -
r_4137: cardiolipin (1-16:1, 2-18:1, 3-18:1, 4-16:1) [mitochondrial membrane] SLIME rxn | cardiolipin (1-16:1, 2-18:1, 3-18:1, 4-16:1) [mitochondrial membrane] -> 1.40191 cardiolipin backbone [mitochondrial membrane] + 0.508826 C16:1 chain [cytoplasm] + 0.564934 C18:1 chain [cytoplasm] | several | - | - | -
r_4138: cardiolipin (1-16:1, 2-18:1, 3-16:0, 4-18:1) [mitochondrial membrane] SLIME rxn | cardiolipin (1-16:1, 2-18:1, 3-16:0, 4-18:1) [mitochondrial membrane] -> 1.40594 cardiolipin backbone [mitochondrial membrane] + 0.256429 C16:0 chain [cytoplasm] + 0.254413 C16:1 chain [cytoplasm] + 0.564934 C18:1 chain [cytoplasm] | several | - | - | -
r_4139: cardiolipin (1-16:1, 2-18:1, 3-16:1, 4-18:1) [mitochondrial membrane] SLIME rxn | cardiolipin (1-16:1, 2-18:1, 3-16:1, 4-18:1) [mitochondrial membrane] -> 1.40191 cardiolipin backbone [mitochondrial membrane] + 0.508826 C16:1 chain [cytoplasm] + 0.564934 C18:1 chain [cytoplasm] | several | - | - | -
r_4140: cardiolipin (1-18:1, 2-18:1, 3-16:0, 4-16:1) [mitochondrial membrane] SLIME rxn | cardiolipin (1-18:1, 2-18:1, 3-16:0, 4-16:1) [mitochondrial membrane] -> 1.40594 cardiolipin backbone [mitochondrial membrane] + 0.256429 C16:0 chain [cytoplasm] + 0.254413 C16:1 chain [cytoplasm] + 0.564934 C18:1 chain [cytoplasm] | several | - | - | -
r_4141: cardiolipin (1-18:1, 2-18:1, 3-16:1, 4-16:1) [mitochondrial membrane] SLIME rxn | cardiolipin (1-18:1, 2-18:1, 3-16:1, 4-16:1) [mitochondrial membrane] -> 1.40191 cardiolipin backbone [mitochondrial membrane] + 0.508826 C16:1 chain [cytoplasm] + 0.564934 C18:1 chain [cytoplasm] | several | - | - | -
r_4142: cardiolipin (1-18:1, 2-18:1, 3-18:0, 4-16:1) [mitochondrial membrane] SLIME rxn | cardiolipin (1-18:1, 2-18:1, 3-18:0, 4-16:1) [mitochondrial membrane] -> 1.434 cardiolipin backbone [mitochondrial membrane] + 0.254413 C16:1 chain [cytoplasm] + 0.284483 C18:0 chain [cytoplasm] + 0.564934 C18:1 chain [cytoplasm] | several | - | - | -
r_4143: cardiolipin (1-18:1, 2-18:1, 3-18:1, 4-16:1) [mitochondrial membrane] SLIME rxn | cardiolipin (1-18:1, 2-18:1, 3-18:1, 4-16:1) [mitochondrial membrane] -> 1.42997 cardiolipin backbone [mitochondrial membrane] + 0.254413 C16:1 chain [cytoplasm] + 0.8474 C18:1 chain [cytoplasm] | several | - | - | -
r_4144: cardiolipin (1-18:1, 2-18:1, 3-16:0, 4-18:1) [mitochondrial membrane] SLIME rxn | cardiolipin (1-18:1, 2-18:1, 3-16:0, 4-18:1) [mitochondrial membrane] -> 1.434 cardiolipin backbone [mitochondrial membrane] + 0.256429 C16:0 chain [cytoplasm] + 0.8474 C18:1 chain [cytoplasm] | several | - | - | -
r_4145: cardiolipin (1-18:1, 2-18:1, 3-16:1, 4-18:1) [mitochondrial membrane] SLIME rxn | cardiolipin (1-18:1, 2-18:1, 3-16:1, 4-18:1) [mitochondrial membrane] -> 1.42997 cardiolipin backbone [mitochondrial membrane] + 0.254413 C16:1 chain [cytoplasm] + 0.8474 C18:1 chain [cytoplasm] | several | - | - | -
r_4146: cardiolipin (1-16:0, 2-16:1, 3-18:1, 4-18:1) [mitochondrial membrane] SLIME rxn | cardiolipin (1-16:0, 2-16:1, 3-18:1, 4-18:1) [mitochondrial membrane] -> 1.40393 cardiolipin backbone [mitochondrial membrane] + 0.256429 C16:0 chain [cytoplasm] + 0.254413 C16:1 chain [cytoplasm] + 0.564934 C18:1 chain [cytoplasm] | several | - | - | -
r_4147: cardiolipin (1-16:1, 2-16:1, 3-18:1, 4-18:1) [mitochondrial membrane] SLIME rxn | cardiolipin (1-16:1, 2-16:1, 3-18:1, 4-18:1) [mitochondrial membrane] -> 1.40191 cardiolipin backbone [mitochondrial membrane] + 0.508826 C16:1 chain [cytoplasm] + 0.564934 C18:1 chain [cytoplasm] | several | - | - | -
r_4148: cardiolipin (1-18:0, 2-16:1, 3-18:1, 4-18:1) [mitochondrial membrane] SLIME rxn | cardiolipin (1-18:0, 2-16:1, 3-18:1, 4-18:1) [mitochondrial membrane] -> 1.43198 cardiolipin backbone [mitochondrial membrane] + 0.254413 C16:1 chain [cytoplasm] + 0.284483 C18:0 chain [cytoplasm] + 0.564934 C18:1 chain [cytoplasm] | several | - | - | -
r_4149: cardiolipin (1-18:1, 2-16:1, 3-18:1, 4-18:1) [mitochondrial membrane] SLIME rxn | cardiolipin (1-18:1, 2-16:1, 3-18:1, 4-18:1) [mitochondrial membrane] -> 1.42997 cardiolipin backbone [mitochondrial membrane] + 0.254413 C16:1 chain [cytoplasm] + 0.8474 C18:1 chain [cytoplasm] | several | - | - | -
r_4150: cardiolipin (1-16:0, 2-18:1, 3-18:1, 4-18:1) [mitochondrial membrane] SLIME rxn | cardiolipin (1-16:0, 2-18:1, 3-18:1, 4-18:1) [mitochondrial membrane] -> 1.43198 cardiolipin backbone [mitochondrial membrane] + 0.256429 C16:0 chain [cytoplasm] + 0.8474 C18:1 chain [cytoplasm] | several | - | - | -
r_4151: cardiolipin (1-16:1, 2-18:1, 3-18:1, 4-18:1) [mitochondrial membrane] SLIME rxn | cardiolipin (1-16:1, 2-18:1, 3-18:1, 4-18:1) [mitochondrial membrane] -> 1.42997 cardiolipin backbone [mitochondrial membrane] + 0.254413 C16:1 chain [cytoplasm] + 0.8474 C18:1 chain [cytoplasm] | several | - | - | -
HEMELm: Cytochrome c apocytochrome-c-lyase | Cytochrome c <-> ferroheme b + Apocytochrome c | mitochondrion | 4.4.1.17, 4.4.1.- | CYC3 [YAL039C] or CYT2 [YKL087C] | -
ACTD: (R)-Acetoin:NAD+ oxidoreductase | (R)-acetoin + NAD <-> H+ + NADH + diacetyl | cytoplasm | 1.1.1.303 | BDH2 [YAL061W] | -
r_4157: ADP-ribose 1''-phosphate phosphatase (EC 3.1.3.84) (EC 3.2.2.-) ([Protein ADP-ribosylglutamate] hydrolase) | H2O + ADP-D-ribose 1''-phosphate <-> phosphate + ADP-ribose | cytoplasm | 3.1.3.84, 3.2.2.- | POA1 [YBR022W] or PDL32 [YMR087W] | -
r_4160: ADP-ribose pyrophosphatase (EC 3.6.1.13) (ADP-ribose diphosphatase) (ADP-ribose phosphohydrolase) (Adenosine diphosphoribose pyrophosphatase) (ADPR-PPase) | H2O + ADP-ribose <-> AMP + 2 H+ + D-ribofuranose 5-phosphate | cytoplasm | 3.6.1.13 | YSA1 [YBR111C] | -
r_4603: ADP-ribose transport | ADP-ribose [cytoplasm] <-> ADP-ribose [nucleus] | several | - | - | -
r_4164: oxalate:CoA ligase (AMP-forming) | ATP + CoA + Oxalate <-> AMP + diphosphate + Oxalyl-CoA | peroxisome | 6.-.-.- | PCS60 [YBR222C] | -
CD2abc1: P-type cation-transporting ATPase (EC 3.6.3.3) (Cadmium resistance protein 2) (Cadmium-translocating P-type ATPase) (Cd(2+)-exporting ATPase) | ATP [cytoplasm] + H2O [cytoplasm] + cadmium(2+) [cytoplasm] -> ADP [cytoplasm] + H+ [cytoplasm] + phosphate [cytoplasm] + cadmium(2+) [extracellular] | several | 3.6.3.3 | PCA1 [YBR295W] | -
r_4174: Probable ATP-dependent permease | cholesterol [endoplasmic reticulum] <-> cholesterol [endoplasmic reticulum membrane] | several | - | ADP1 [YCR011C] | -
r_4175: Putative aryl-alcohol dehydrogenase AAD3 (EC 1.1.1.-) | NAD + 3-chlorobenzyl alcohol <-> H+ + NADH + 3-chlorobenzaldehyde | cytoplasm | 1.1.1.- | AAD3 [YCR107W] or AAD4 [YDL243C] or AAD10 [YJR155W] or AAD14 [YNL331C] or AAD15 [YOL165C] or YPL088W | -
r_4176: Putative aryl-alcohol dehydrogenase AAD3 (EC 1.1.1.-) | NAD + 3-hydroxybenzyl alcohol <-> H+ + NADH + 3-hydroxybenzaldehyde | cytoplasm | 1.1.1.- | AAD3 [YCR107W] or AAD4 [YDL243C] or AAD10 [YJR155W] or AAD14 [YNL331C] or AAD15 [YOL165C] or YPL088W | -
3MBZALDH: Putative aryl-alcohol dehydrogenase AAD3 (EC 1.1.1.-) | NAD + 3-methylbenzyl alcohol <-> H+ + NADH + 3-methylbenzaldehyde | cytoplasm | 1.1.1.- | AAD3 [YCR107W] or AAD4 [YDL243C] or AAD10 [YJR155W] or AAD14 [YNL331C] or AAD15 [YOL165C] or YPL088W | -
r_4178: Putative aryl-alcohol dehydrogenase AAD3 (EC 1.1.1.-) | NAD + 4-isopropylbenzyl alcohol <-> H+ + NADH + p-cumic aldehyde | cytoplasm | 1.1.1.- | AAD3 [YCR107W] or AAD4 [YDL243C] or AAD10 [YJR155W] or AAD14 [YNL331C] or AAD15 [YOL165C] or YPL088W | -
4MBZALDH: Putative aryl-alcohol dehydrogenase AAD3 (EC 1.1.1.-) | NAD + 4-methylbenzyl alcohol <-> H+ + NADH + 4-methylbenzaldehyde | cytoplasm | 1.1.1.- | AAD3 [YCR107W] or AAD4 [YDL243C] or AAD10 [YJR155W] or AAD14 [YNL331C] or AAD15 [YOL165C] or YPL088W | -
BZALDH: Benzyl alcohol:NAD+ oxidoreductase | NAD + benzyl alcohol <-> H+ + NADH + benzaldehyde | cytoplasm | 1.1.1.- | AAD3 [YCR107W] or AAD4 [YDL243C] or AAD10 [YJR155W] or AAD14 [YNL331C] or AAD15 [YOL165C] or YPL088W | -
MNLDH2: D-Mannitol:NAD+ 2-oxidoreductase | NAD + Mannitol <-> D-fructose + H+ + NADH | cytoplasm | 1.1.1.- | DSF1 [YEL070W] or MAN2 [YNR073C] | -
r_4168: Probable metabolite transport protein YBR241C | D-fructose [cytoplasm] <-> D-fructose [vacuole] | several | - | VVS1 [YBR241C] or VPS73 [YGL104C] | -
r_4283: ATP:D-fructose 6-phosphotransferase | ATP + D-fructose -> ADP + H+ + beta-D-Fructose 6-phosphate | cytoplasm | 2.7.1.1 | NGK1 [YLR446W] | -
PFK26_1: ATP:D-fructose-6-phosphate 2-phosphotransferase | ATP + beta-D-Fructose 6-phosphate -> ADP + beta-D-fructose 2,6-bisphosphate + H+ | cytoplasm | 2.7.1.105, 3.1.3.46 | YLR345W | -
SUCR: sucrose glucohydrolase | H2O + sucrose <-> D-fructose + D-glucose | cytoplasm | 3.2.1.10 | IMA2 [YOL157C] | -
GLCtv: glucose transport, vacuolar | D-glucose [cytoplasm] <-> D-glucose [vacuole] | several | - | VVS1 [YBR241C] or VPS73 [YGL104C] | -
r_4318: Isomaltose 6-alpha-D-glucanohydrolase | H2O + Isomaltose <-> D-glucose + alpha-D-Glucose | cytoplasm | 3.2.1.10 | IMA2 [YOL157C] | -
r_4319: Dextrin 6-alpha-D-glucanohydrolase | 2 H2O + Dextrin <-> 2 D-glucose | cytoplasm | 3.2.1.10 | IMA2 [YOL157C] | -
r_4390: beta-glucosidase (methyl-alpha-D-glucoside) | H2O + methyl alpha-D-glucopyranoside <-> D-glucose + methanol | cytoplasm | 3.2.1.21 | - | -
MEOHt2: Methanol diffusion | methanol [cytoplasm] -> methanol [extracellular] | several | - | - | -
GLUKA: ATP:alpha-D-glucose 6-phosphotransferase | ATP + alpha-D-Glucose -> ADP + H+ + alpha-D-Glucose 6-phosphate | cytoplasm | 2.7.1.1 | NGK1 [YLR446W] | -
G6PI_1: alpha-D-Glucose 6-phosphate ketol-isomerase | alpha-D-Glucose 6-phosphate <-> beta-D-Glucose 6-phosphate | cytoplasm | 5.1.3.15 | YMR099C | -
r_4338: Oligo-1,6-glucosidase IMA2 (EC 3.2.1.10) (Alpha-glucosidase) (Isomaltase 2) | H2O + Starch <-> 2 alpha-D-Glucose | cytoplasm | 3.2.1.10 | IMA2 [YOL157C] | -
r_4189: 4a-hydroxytetrahydrobiopterin hydro-lyase | 4a-Hydroxytetrahydrobiopterin <-> H2O + Dihydrobiopterin | mitochondrion | 4.2.1.96 | MCO14 [YHL018W] | -
SPODMm: superoxide:superoxide oxidoreductase | 2 H+ + 2 superoxide <-> hydrogen peroxide + oxygen | mitochondrion | 1.15.1.1 | SOD2 [YHR008C] | -
2DOXG6PP: 2-Deoxy-D-glucose 6-phosphate phosphohydrolase | H2O + 2-deoxy-D-glucose 6-phosphate <-> phosphate + 2-deoxy-D-glucose | cytoplasm | 3.1.3.68 | DOG2 [YHR043C] or DOG1 [YHR044C] | -
r_4195: Zinc transporter YKE4 | Zn(2+) [mitochondrion] <-> Zn(2+) [vacuole] | several | - | ZRC1 [YMR243C] or COT1 [YOR316C] | -
r_4196: NADH:ferricytochrome-b5 oxidoreductase | NADH + 2 Ferricytochrome b5 <-> H+ + 2 Ferrocytochrome b5 | endoplasmic reticulum membrane | 1.6.2.2 | CBR1 [YIL043C] or PGA3 [YML125C] | -
FCYTOB5OXR_m: NADH-cytochrome b5 reductase 1 (EC 1.6.2.2) (Microsomal cytochrome b reductase) (P35) | NADH + 2 Ferricytochrome b5 <-> H+ + NAD + 2 Ferrocytochrome b5 | mitochondrion | 1.6.2.2 | CBR1 [YIL043C] or MCR1 [YKL150W] or PGA3 [YML125C] | -
r_4201: Glutathione S-transferase 1 (EC 2.5.1.18) (GST-I) | glutathione + RX <-> HX + R-S-glutathione | mitochondrion | 2.5.1.18 | GTT2 [YLL060C] | -
r_4206: threo-3-hydroxy-L-aspartate ammonia-lyase | Threo-3-hydroxy-L-aspartate <-> ammonium + oxaloacetate | cytoplasm | 4.3.1.16 | SRY1 [YKL218C] | -
OAAt2m: oxaloacetate transport | H+ [cytoplasm] + oxaloacetate [cytoplasm] -> H+ [mitochondrion] + oxaloacetate [mitochondrion] | several | - | OAC1 [YKL120W] | -
OAAt: oxaloacetate transport | oxaloacetate [cytoplasm] <-> oxaloacetate [extracellular] | several | 5.3.2.2 | - | -
OAADC: oxaloacetate carboxy-lyase (pyruvate-forming) | H+ + oxaloacetate -> CO2 + pyruvate | cytoplasm | 4.1.3.17, 4.1.1.3 | YER010C | -
r_4410: 3-oxalomalate glyoxylate-lyase (oxaloacetate-forming) | 3-oxalomalate(3-) <-> glyoxylate + oxaloacetate | cytoplasm | 4.1.3.13 | - | -
GLXt: glyoxylate transport | glyoxylate [cytoplasm] <-> glyoxylate [extracellular] | several | - | AQR1 [YNL065W] | -
GLXtp: glyoxylate transport | glyoxylate [cytoplasm] <-> glyoxylate [peroxisome] | several | - | - | -
GLYCLTDx: Glycolate:NAD+ oxidoreductase | NAD + glycolate <-> glyoxylate + H+ + NADH | cytoplasm | 1.1.1.26 | GOR1 [YNL274C] | -
r_4571: seed:rxn00681 | CoA + H+ + 2-hydroxyglutarate <-> glyoxylate + H2O + propionyl-CoA | cytoplasm | - | - | -
r_4582: malate/beta-methylmalate synthase | glyoxylate + H2O + propionyl-CoA -> CoA + H+ + (2R,3S)-3-methylmalate | cytoplasm | 2.3.3.- | - | -
ERTHMMOR: (2R,3S)-3-methylmalate:NAD+ oxidoreductase | NAD + (2R,3S)-3-methylmalate -> 2-oxobutanoate + CO2 + NADH | cytoplasm | 1.1.1.-, 1.1.1.85 | - | -
r_4608: propionyl-CoA transport | ATP [cytoplasm] + H2O [cytoplasm] + propionyl-CoA [cytoplasm] -> ADP [mitochondrion] + H+ [mitochondrion] + phosphate [mitochondrion] + propionyl-CoA [mitochondrion] | several | - | - | -
r_4207: Glutathione S-transferase omega-like 2 (EC 2.5.1.18) (Extracellular mutant protein 4) (Glutathione-dependent dehydroascorbate reductase) (EC 1.8.5.1) | RX + glutathione <-> HX + R-S-glutathione | peroxisome | 2.5.1.18 | GTO1 [YGR154C] | -
r_4209: Glutathione S-transferase omega-like 2 (EC 2.5.1.18) (Extracellular mutant protein 4) (Glutathione-dependent dehydroascorbate reductase) (EC 1.8.5.1) | 2 glutathione + dehydroascorbate <-> glutathione disulfide + ascorbate | peroxisome | 2.5.1.18, 1.8.5.1 | GTO1 [YGR154C] | -
r_4220: 4-nitrophenyl phosphate phosphohydrolase | H2O + 4-nitrophenyl phosphate <-> H+ + phosphate + 4-nitrophenol | cytoplasm | 3.1.3.41 | PHO13 [YDL236W] | -
GALK2: ATP:alpha-D-galactose 1-phosphotransferase | ATP + alpha-D-Galactose -> ADP + alpha-D-galactose 1-phosphate + H+ | cytoplasm | - | GAL3 [YDR009W] | -
r_4223: 3-Hydroxy-2-methylpropanoyl-CoA hydrolase | H2O + 3-hydroxy-2-methylpropanoyl-CoA <-> CoA + H+ + 3-hydroxy-2-methylpropanoate | mitochondrion | 3.1.2.4 | EHD3 [YDR036C] | -
NAabcO: Sodium transport ATPase 5 (EC 3.6.3.7) | ATP [cytoplasm] + H2O [cytoplasm] + sodium [cytoplasm] -> ADP [cytoplasm] + H+ [cytoplasm] + phosphate [cytoplasm] + sodium [extracellular] | several | 3.6.3.7 | ENA5 [YDR038C] or ENA2 [YDR039C] or ENA1 [YDR040C] | -
r_4225: Broad-range acid phosphatase DET1 (EC 3.1.3.-) (Decreased ergosterol transport protein 1) | ATP [cytoplasm] + H2O [cytoplasm] + sterols [extracellular] <-> ADP [cytoplasm] + H+ [cytoplasm] + phosphate [cytoplasm] + sterols [cytoplasm] | several | 3.1.3.- | DET1 [YDR051C] or YOL075C | -
AMID2: 2-phenylacetamide amidohydrolase | H2O + 2-Phenylacetamide <-> ammonium + phenylacetic acid | cytoplasm | 3.5.1.4 | AMD2 [YDR242W] | -
r_4568: R06790 | H+ + phenylacetic acid -> 4-hydroxyphenyl acetate | cytoplasm | - | - | -
AMID3: Indole-3-acetamide amidohydrolase | H2O + (Indol-3-yl)acetamide <-> ammonium + indole-3-acetate | cytoplasm | 3.5.1.4 | AMD2 [YDR242W] | -
IND3ACtm: indole-3-acetate transport | indole-3-acetate [cytoplasm] <-> indole-3-acetate [mitochondrion] | several | - | - | -
r_4229: Monocarboxylic acid amide amidohydrolase | H2O + Monocarboxylic acid amide <-> ammonium + Carboxylate | cytoplasm | 3.5.1.4 | AMD2 [YDR242W] | -
AMID5: Probable amidase (EC 3.5.1.4) | ammonium + Acrylic acid <-> H2O + Acrylamide | cytoplasm | 3.5.1.4 | AMD2 [YDR242W] | -
r_4231: Acylamide aminohydrolase | H2O + Benzamide <-> ammonium + Benzoate | cytoplasm | 3.5.1.4 | AMD2 [YDR242W] | -
r_4234: Phosphatidylinositol N-acetylglucosaminyltransferase subunit GPI19 (GPI-GlcNAc transferase complex subunit GPI19) (GPI-GnT subunit GPI19) (EC 2.4.1.198) | UDP-N-acetyl-alpha-D-glucosamine + 1-phosphatidyl-1D-myo-inositol <-> H+ + UDP + G00143 | endoplasmic reticulum | 2.4.1.198 | GPI19 [YDR437W] and GPI1 [YGR216C] and GPI15 [YNL038W] and GPI2 [YPL076W] and SPT14 [YPL175W] and ERI1 [YPL096C-A] | -
r_4243: Alpha-1,3/1,6-mannosyltransferase ALG2 (EC 2.4.1.132) (EC 2.4.1.257) (Asparagine-linked glycosylation protein 2) (GDP-Man:Man(1)GlcNAc(2)-PP-Dol alpha-1,3-mannosyltransferase) (GDP-Man:Man(1)GlcNAc(2)-PP-dolichol mannosyltransferase) (GDP-Man:Man(2)GlcNAc(2)-PP-Dol alpha-1,6-mannosyltransferase) | GDP-alpha-D-mannose + G00003 <-> H+ + GDP + G00004 | endoplasmic reticulum | 2.4.1.132, 2.4.1.257 | ALG2 [YGL065C] | -
r_4244: GDP-D-mannose:D-Man-alpha-(1->3)-D-Man-beta-(1->4)-D-GlcNAc-beta-(1->4)-D-GlcNAc-diphosphodolichol alpha-6-mannosyltransferase | GDP-alpha-D-mannose + G00004 <-> H+ + GDP + G00005 | endoplasmic reticulum | 2.4.1.132, 2.4.1.257 | ALG2 [YGL065C] | -
r_4310: GDP-mannose:glycolipid 1,2-alpha-D-mannosyltransferase | 2 GDP-alpha-D-mannose + G00005 <-> 2 H+ + 2 GDP + G10526 | endoplasmic reticulum | 2.4.1.131 | ALG11 [YNL048W] | -
r_4311: GDP-mannose:glycolipid 1,2-alpha-D-mannosyltransferase | 2 GDP-alpha-D-mannose + G10526 <-> 2 H+ + 2 GDP + G00006 | endoplasmic reticulum | 2.4.1.131 | ALG11 [YNL048W] | -
r_4245: 2-O-(6-phospho-alpha-D-mannosyl)-D-glycerate 6-phosphomannohydrolase | H2O + 2-O-(6-phospho-alpha-D-mannosyl)-D-glycerate -> D-mannose 6-phosphate + D-Glycerate | vacuole | 3.2.1.24 | AMS1 [YGL156W] | -
r_4620: D-mannose 6-phosphate transport | D-mannose 6-phosphate [cytoplasm] <-> D-mannose 6-phosphate [vacuole] | several | - | - | -
r_4246: Alpha-mannosidase (EC 3.2.1.24) (Alpha-D-mannoside mannohydrolase) | H2O + alpha-D-mannoside -> alpha-D-mannopyranose + non glycosylated sugar acceptor | vacuole | 3.2.1.24 | AMS1 [YGL156W] | -
NODOx: nitric oxide, NADH2:oxygen oxidoreductase | NADH + 2 oxygen + 2 nitric oxide -> H+ + NAD + 2 nitrate | cytoplasm | 1.14.12.17 | YHB1 [YGR234W] | -
NODOy: nitric oxide, NADPH2:oxygen oxidoreductase | NADPH + 2 oxygen + 2 nitric oxide -> H+ + NADP(+) + 2 nitrate | cytoplasm | 1.14.12.17 | YHB1 [YGR234W] | -
r_4256: Putative lipoate-protein ligase A (EC 6.3.1.20) (Altered inheritance rate of mitochondria protein 22) | ATP + H+ + (R)-Lipoate -> diphosphate + Lipoyl-AMP | cytoplasm | 6.3.1.20 | AIM22 [YJL046W] | -
r_4258: [lipoyl-carrier protein]-L-lysine:lipoate ligase (AMP-forming) | ATP + (R)-Lipoate + Apoprotein -> AMP + diphosphate + Protein N6-(lipoyl)lysine | cytoplasm | 6.3.1.20 | AIM22 [YJL046W] | -
r_4265: nucleoside-triphosphate diphosphohydrolase | H2O + ribonucleoside 5'-triphosphate -> diphosphate + H+ + ribonucleoside 5'-phosphate | cytoplasm | 3.6.1.9 | HAM1 [YJR069C] | -
r_4269: Inosine triphosphate pyrophosphatase (ITPase) (Inosine triphosphatase) (EC 3.6.1.9) (Hydroxylaminopurine sensitivity protein 1) (Non-canonical purine NTP pyrophosphatase) (Non-standard purine NTP pyrophosphatase) (Nucleoside-triphosphate diphosphatase) (Nucleoside-triphosphate pyrophosphatase) (NTPase) | H2O + 2'-deoxyribonucleoside 5'-triphosphate <-> diphosphate + H+ + 2'-deoxyribonucleoside 5'-phosphate | cytoplasm | 3.6.1.9 | HAM1 [YJR069C] | -
SPODM: superoxide:superoxide oxidoreductase | 2 H+ + 2 superoxide <-> hydrogen peroxide + oxygen | cytoplasm | 1.15.1.1 | SOD1 [YJR104C] | -